Cardiolipin Biosynthesis CL(14:0/14:0/14:1(9Z)/16:1(9Z)) (SMP0096181, PW097204)

Organism: Drosophila melanogaster
Category: Metabolite Pathway / Metabolic

Description
Cardiolipin (CL) is an important component of the inner mitochondrial membrane where it constitutes about 20% of the total lipid composition. It is essential for the optimal function of numerous enzymes that are involved in mitochondrial energy metabolism (Wikipedia). Cardiolipin biosynthesis occurs mainly in the mitochondria, but there also exists an alternative synthesis route for CDP-diacylglycerol that takes place in the endoplasmic reticulum. This second route may supplement this pathway. All membrane-localized enzymes are coloured dark green in the image. First, dihydroxyacetone phosphate (or glycerone phosphate) from glycolysis is used by the cytosolic enzyme glycerol-3-phosphate dehydrogenase [NAD(+)] to synthesize sn-glycerol 3-phosphate. Second, the mitochondrial outer membrane enzyme glycerol-3-phosphate acyltransferase esterifies an acyl-group to the sn-1 position of sn-glycerol 3-phosphate to form 1-acyl-sn-glycerol 3-phosphate (lysophosphatidic acid or LPA). Third, the enzyme 1-acyl-sn-glycerol-3-phosphate acyltransferase converts LPA into phosphatidic acid (PA or 1,2-diacyl-sn-glycerol 3-phosphate) by esterifying an acyl-group to the sn-2 position of the glycerol backbone. PA is then transferred to the inner mitochondrial membrane to continue cardiolipin synthesis. Fourth, magnesium-dependent phosphatidate cytidylyltransferase catalyzes the conversion of PA into CDP-diacylglycerol. Fifth, CDP-diacylglycerol--glycerol-3-phosphate 3-phosphatidyltransferase synthesizes phosphatidylglycerophosphate (PGP). Sixth, phosphatidylglycerophosphatase and protein-tyrosine phosphatase dephosphorylates PGP to form phosphatidylglycerol (PG). Last, cardiolipin synthase catalyzes the synthesis of cardiolipin by transferring a phosphatidyl group from a second CDP-diacylglycerol to PG. It requires a divalent metal cation cofactor.

Steps
1. NADH + Dihydroxyacetone phosphate + Hydrogen Ion => NAD + Glycerol 3-phosphate; catalysed by Glycerol-3-phosphate dehydrogenase [NAD(+)], cytoplasmic (Gpdh)
2. Tetradecanoyl-CoA + Glycerol 3-phosphate => Coenzyme A + LPA(14:0/0:0); catalysed by BcDNA.GH07066 (mino)
3. LPA(14:0/0:0) + Tetradecanoyl-CoA => Coenzyme A + PA(14:0/14:0); catalysed by 1-acyl-sn-glycerol-3-phosphate acyltransferase (Agpat1)
4. Transport: PA(14:0/14:0) [Mitochondrial Outer Membrane] => PA(14:0/14:0) [Mitochondrial Inner Membrane]
5. PA(14:0/14:0) + Cytidine triphosphate => CDP-DG(14:0/14:0) + Pyrophosphate; catalysed by Phosphatidate cytidylyltransferase (CdsA-RA); EC 2.7.7.41
6. CDP-DG(14:0/14:0) + Glycerol 3-phosphate => Cytidine monophosphate + PGP(14:0/14:0); catalysed by CDP-diacylglycerol--glycerol-3-phosphate 3-phosphatidyltransferase (PL D); EC 2.7.8.5
7. Water + PGP(14:0/14:0) => PG(14:0/14:0) + Phosphate; catalysed by Phosphatidylglycerophosphatase and protein-tyrosine phosphatase 1 (PTPMT1)
8. PG(14:0/14:0) + CDP-DG(14:1(9Z)/16:1(9Z)) => Cytidine monophosphate + CL(14:0/14:0/14:1(9Z)/16:1(9Z)); catalysed by Probable cardiolipin synthase (CMP-forming) (CLS)

Linked pathways
Glycolysis via Dihydroxyacetone phosphate

Proteins
Phosphatidate cytidylyltransferase (CdsA-RA, B6IDT4); BcDNA.GH07066 (mino, Q9Y137); 1-acyl-sn-glycerol-3-phosphate acyltransferase (Agpat1, Q9VYJ4); Glycerol-3-phosphate dehydrogenase [NAD(+)], cytoplasmic (Gpdh, Q9VML0); CDP-diacylglycerol--glycerol-3-phosphate 3-phosphatidyltransferase (PL D, Q9VE36); Phosphatidylglycerophosphatase and protein-tyrosine phosphatase 1 (PTPMT1, Q9VCI6); Probable cardiolipin synthase (CMP-forming) (CLS, Q9VBN4)

Metabolites
CDP-DG(14:0/14:0); CDP-DG(14:1(9Z)/16:1(9Z)); CL(14:0/14:0/14:1(9Z)/16:1(9Z)); Coenzyme A; Cytidine monophosphate; Cytidine triphosphate; Dihydroxyacetone phosphate; Glycerol 3-phosphate; Hydrogen Ion; LPA(14:0/0:0); NAD; NADH; PA(14:0/14:0); PG(14:0/14:0); PGP(14:0/14:0); Phosphate; Pyrophosphate; Tetradecanoyl-CoA; Water

References
PMID 21676256, PMID 22409430, PMID 21985965, PMID 10731132, PMID 12537568, PMID 12537572